AGORA 1.03 Yersinia pseudotuberculosis YPIII: genome-scale metabolic model of Yersinia pseudotuberculosis YPIII
AGORA reconstructs the metabolism of human gut microbes semi-automatically (Magnusdottir et al. 2017, PMID 27893703).

The model has 1676 reactions, 1354 metabolites and 1112 genes. Metabolites by compartment: cytosol 1182, extracellular space 172.

Subsystems (reactions, genes):
- Transport, extracellular: 207, 206
- Glycerophospholipid metabolism: 191, 34
- Exchange/demand reaction: 182, 106
- Fatty acid synthesis: 133, 14
- Nucleotide interconversion: 79, 50
- Arginine and proline metabolism: 42, 41
- Glycolysis/gluconeogenesis: 36, 41
- Cell wall biosynthesis: 36, 23
- Lipopolysaccharide biosynthesis: 30, 19
- Valine, leucine, and isoleucine metabolism: 29, 27
- Folate metabolism: 29, 21
- Methionine and cysteine metabolism: 28, 31
- Pentose phosphate pathway: 26, 32
- Ubiquinone and other terpenoid-quinone biosynthesis: 25, 20
- Pyruvate metabolism: 24, 26
- Pyrimidine synthesis: 24, 17
- Citric acid cycle: 23, 34
- Glycine, serine, alanine, and threonine metabolism: 23, 28
- Reactions with no subsystem: 23, 37
- NAD metabolism: 21, 19
- Histidine metabolism: 20, 19
- Fructose and mannose metabolism: 19, 19
- Biotin metabolism: 18, 13
- Peptide metabolism: 18, 6
- Starch and sucrose metabolism: 18, 15
- Vitamin B12 metabolism: 17, 9
- Aminosugar metabolism: 16, 17
- Vitamin B2 metabolism: 16, 16
- Tyrosine metabolism: 15, 13
- Pentose and glucuronate interconversions: 15, 19
- Vitamin B6 metabolism: 14, 15
- Terpenoid backbone biosynthesis: 14, 8
- CoA synthesis: 13, 12
- Tryptophan metabolism: 13, 12
- Purine synthesis: 13, 13
- Phenylalanine metabolism: 13, 21
- Pyrimidine catabolism: 13, 10
- Alanine and aspartate metabolism: 12, 15
- Propanoate metabolism: 11, 12
- Galactose metabolism: 10, 12
- Glutamate metabolism: 10, 14
- Fatty acid oxidation: 10, 8
- Lysine metabolism: 10, 6
- Purine catabolism: 10, 8
- Sulfur metabolism: 10, 17
- Glyoxylate and dicarboxylate metabolism: 10, 13
- Thiamine metabolism: 9, 8
- Heme synthesis: 9, 8
- Inositol phosphate metabolism: 8, 5
- Glutathione metabolism: 8, 11
- Urea cycle: 7, 9
- Nitrogen metabolism: 7, 11
- Unassigned: 6, 5
- Butanoate metabolism: 4, 4
- beta-Alanine metabolism: 4, 3
- Nucleotide salvage pathway: 4, 5
- Cholesterol metabolism: 4, 3
- Plant polysaccharide degradation: 4, 1
- Aminobenzoate degradation: 3, 3
- Methane metabolism: 3, 2
- Oxidative phosphorylation: 3, 5
- ROS detoxification: 3, 6
- Ascorbate and aldarate metabolism: 2, 2
- Benzoate degradation: 2, 3
- Nucleotide sugar metabolism: 2, 2
- tRNA Charging: 2, 2
- Miscellaneous: 2, 4
- CoA catabolism: 2, 2
- Others: 2, 2
- Tetrahydrobiopterin metabolism: 1, 1
- Squalene and cholesterol synthesis: 1, 1
- Vitamin A metabolism: 1, 1
- Lipoate metabolism: 1, 2
- Carbon fixation in photosynthetic organisms: 1, 1
- Selenoamino acid metabolism: 1, 1
- Bile acid synthesis: 1, 1

Biomass reaction biomass327: 0.0030965 10-Formyltetrahydrofolate + 0.0030965 2-Demethylmenaquinone 8 + 0.0030965 5-Methyltetrahydrofolate + 0.0030965 acyl carrier protein + 0.025011 Peptidoglycan polymer (n subunits) + 0.0030965 Adenosylcobalamin + 0.42793 L-alanine + 0.0030965 S-Adenosyl-L-methionine + 0.2467 L-argininium(1+) + 0.20083 L-asparagine + 0.20083 L-aspartate(1-) + 40.1102 ATP + 0.0030965 calcium(2+) + 0.0030965 Chloride + 0.010648 cardiolipin (tetraoctadecanoyl, n-C18:0) + 0.010648 cardiolipin (14-methyl-hexadecanoyl, anteiso-C17) + 0.010648 cardiolipin (15-methyl-hexadecanoyl, iso-C17) + 0.0030965 Coenzyme A + 0.0030965 Co2+ + 0.025011 core oligosaccharide lipid A + 0.084104 CTP + 0.0030965 Cu2+ + 0.076146 L-cysteine + 0.016812 dATP + 0.01523 dCTP + 0.01523 dGTP + DNA replication + 0.016812 dTTP + 0.0030965 Flavin adenine dinucleotide oxidized + 0.0030965 Fe2+ + 0.0030965 Fe3+ + 0.21909 L-glutamine + 0.21909 L-glutamate(1-) + 0.50987 Glycine + 0.0030965 Reduced glutathione + 0.13541 GTP + 35.5403 Water + 0.079264 L-histidine + 0.2418 L-isoleucine + 0.0030965 potassium + 0.37539 L-leucine + 0.28544 L-lysinium(1+) + 0.1278 L-methionine + 0.0030965 magnesium + 0.0030965 Mn2+ + 0.0030965 Menaquinone 8 + 0.0030965 Nicotinamide adenine dinucleotide + 0.0030965 Nicotinamide adenine dinucleotide phosphate + 0.010648 phosphatidylethanolamine (dioctadecanoyl, n-C18:0) + 0.010648 Phosphatidylethanolamine (14-methyl-hexadecanoyl, anteiso-C17) + 0.010648 Phosphatidylethanolamine (15-methyl-hexadecanoyl, iso-C17) + 0.010648 Phosphatidylglycerol (dioctadecanoyl, n-C18:0) + 0.010648 Phosphatidylglycerol (14-methyl-hexadecanoyl, anteiso-C17) + 0.010648 Phosphatidylglycerol (15-methyl-hexadecanoyl, iso-C17) + 0.15452 L-phenylalanine + 0.0030965 Protoheme + 0.18435 L-proline + Protein biosynthesis + 0.0030965 Putrescine + 0.0030965 Pyridoxal 5-phosphate + 0.0030965 Ubiquinone-8 + 0.0030965 Riboflavin + RNA transcription + 0.17946 L-serine + 0.0030965 Siroheme + 0.0030965 sulfate + 0.0030965 Spermidine + 0.0030965 5,6,7,8-Tetrahydrofolate + 0.0030965 Thiamine diphosphate + 0.21107 L-threonine + 0.047202 L-tryptophan + 0.12068 L-tyrosine + 0.025011 Undecaprenyl diphosphate + 0.090832 UTP + 0.35223 L-valine + 0.0030965 Zinc => 0.025011 Peptidoglycan polymer (n-1 subunits) + 40 ADP + 0.0030965 apoprotein + Produced biomass + 0.0030965 Cobinamide + 0.0030965 5,6-Dimethylbenzimidazole + 40 proton + 39.9969 hydrogenphosphate + 0.4846 Diphosphate